Butanoate metabolism - Rhodococcus sp. DMU1
KEGG pathway rhdm00650
Organism: Rhodococcus sp. DMU1 (Prokaryotes > Bacteria > Actinomycetota > Rhodococcus)
Derived from the reference map by orthology, which does not show that the pathway is active here.
Only part of this genome's gene assignments is listed here.
Class: Metabolism > Carbohydrate metabolism

GABA (gamma-Aminobutyrate) shunt (module M00027, partly present)
1) L-Glutamate => 4-Aminobutanoate. Reaction R00261.
2) 4-Aminobutanoate <=> Succinate semialdehyde. 4-Aminobutanoate + 2-Oxoglutarate <=> Succinate semialdehyde + L-Glutamate (R01648, EC 2.6.1.19). Catalysed by 4-aminobutyrate aminotransferase / (S)-3-amino-2-methylpropionate transaminase / 5-aminovalerate transaminase: gabT (HFP48_22430), gabT (HFP48_27625).
3) Succinate semialdehyde => Succinate. Succinate semialdehyde + NAD+ + H2O <=> Succinate + NADH + H+ (R00713, EC 1.2.1.16). Catalysed by succinate-semialdehyde dehydrogenase / glutarate-semialdehyde dehydrogenase: HFP48_07485. Alternatively: Succinate semialdehyde + NADP+ + H2O <=> Succinate + NADPH + H+ (R00714, EC 1.2.1.16, 1.2.1.79). Catalysed by succinate-semialdehyde dehydrogenase / glutarate-semialdehyde dehydrogenase: HFP48_07485.

Further reactions
- Acetyl-CoA <=> Acetoacetyl-CoA. 2 Acetyl-CoA <=> CoA + Acetoacetyl-CoA (R00238, EC 2.3.1.9). Catalysed by acetyl-CoA C-acetyltransferase: HFP48_02525, HFP48_26425, HFP48_29700.
- Acetoacetate <=> Acetoacetyl-CoA. Succinyl-CoA + Acetoacetate <=> Succinate + Acetoacetyl-CoA (R00410, EC 2.8.3.5). Catalysed by 3-oxoacid CoA-transferase subunit A: HFP48_25000.
- Succinate <=> Fumarate. Quinone + Succinate <=> Hydroquinone + Fumarate (R02164, EC 1.3.5.1). Catalysed by succinate dehydrogenase flavoprotein subunit: HFP48_15570.
- Pyruvate => (S)-2-Acetolactate. (S)-2-Acetolactate + CO2 <=> 2 Pyruvate (R00226, EC 2.2.1.6). Catalysed by acetolactate synthase I/III small subunit: ilvN (HFP48_16890).
- (R)-Acetoin <=> (R,R)-Butane-2,3-diol. (R,R)-Butane-2,3-diol + NAD+ <=> (R)-Acetoin + NADH + H+ (R02946, EC 1.1.1.4). Catalysed by meso-butanediol dehydrogenase / (S,S)-butanediol dehydrogenase / diacetyl reductase: HFP48_01355.
- Diacetyl => (R)-Acetoin. (R)-Acetoin + NAD+ <=> Diacetyl + NADH + H+ (R02855, EC 1.1.1.303). Catalysed by meso-butanediol dehydrogenase / (S,S)-butanediol dehydrogenase / diacetyl reductase: HFP48_01355.
- Diacetyl => (S)-Acetoin. Diacetyl + NADH + H+ <=> (S)-Acetoin + NAD+ (R09078, EC 1.1.1.304). Catalysed by meso-butanediol dehydrogenase / (S,S)-butanediol dehydrogenase / diacetyl reductase: HFP48_01355.
- (S)-Acetoin <=> (S,S)-Butane-2,3-diol. (S,S)-Butane-2,3-diol + NAD+ <=> (S)-Acetoin + NADH + H+ (R03707, EC 1.1.1.76). Catalysed by meso-butanediol dehydrogenase / (S,S)-butanediol dehydrogenase / diacetyl reductase: HFP48_01355.
- Pyruvate => Acetyl-CoA. 2 Reduced ferredoxin + Acetyl-CoA + CO2 + 2 H+ <=> 2 Oxidized ferredoxin + Pyruvate + CoA (R01196, EC 1.2.7.1). Catalysed by pyruvate-ferredoxin/flavodoxin oxidoreductase: nifJ (HFP48_24330).
- Butanal => Butanoyl-CoA. Butanal + CoA + NAD+ <=> Butanoyl-CoA + NADH + H+ (R01172, EC 1.2.1.10). Catalysed by acetaldehyde dehydrogenase / alcohol dehydrogenase: adhE (HFP48_14675).
- meso-2,3-Butanediol <=> (R)-Acetoin. meso-2,3-Butanediol + NAD+ <=> (R)-Acetoin + NADH + H+ (R10505, EC 1.1.1.-). Catalysed by meso-butanediol dehydrogenase / (S,S)-butanediol dehydrogenase / diacetyl reductase: HFP48_01355.
